# Biosynthesis of secondary metabolites - Campylobacter corcagiensis (part 1 of 2)
KEGG pathway ccor01110
Organism: Campylobacter corcagiensis (Prokaryotes > Bacteria > Campylobacterota > Campylobacter)
Projected from a reference pathway through KEGG orthologs, so not all of it need apply to this organism.
Class: Pathway map

## Valine/isoleucine biosynthesis, pyruvate => valine / 2-oxobutanoate => isoleucine (module M00019, complete in this genome)
(1) Pyruvate <=> (S)-2-Acetolactate. (S)-2-Acetolactate + CO2 <=> 2 Pyruvate (R00226, EC 2.2.1.6). Catalysed by acetolactate synthase I/II/III large subunit: ilvI (CCORG_0814); acetolactate synthase I/III small subunit: ilvH (CCORG_0815).
(2) (S)-2-Acetolactate <=> 3-Hydroxy-3-methyl-2-oxobutanoic acid (R05071, EC 1.1.1.86). Catalysed by ketol-acid reductoisomerase: ilvC (CCORG_1056).
(3) 3-Hydroxy-3-methyl-2-oxobutanoic acid <=> (R)-2,3-Dihydroxy-3-methylbutanoate. (R)-2,3-Dihydroxy-3-methylbutanoate + NADP+ <=> 3-Hydroxy-3-methyl-2-oxobutanoic acid + NADPH + H+ (R04440, EC 1.1.1.86). Catalysed by ketol-acid reductoisomerase: ilvC.
- Alternative to steps 2-3: (S)-2-Acetolactate => (R)-2,3-Dihydroxy-3-methylbutanoate. (R)-2,3-Dihydroxy-3-methylbutanoate + NADP+ <=> (S)-2-Acetolactate + NADPH + H+ (R04439, EC 1.1.1.86). Catalysed by ketol-acid reductoisomerase: ilvC.
(4) (R)-2,3-Dihydroxy-3-methylbutanoate <=> 3-Methyl-2-oxobutanoic acid. (R)-2,3-Dihydroxy-3-methylbutanoate <=> 3-Methyl-2-oxobutanoic acid + H2O (R04441, EC 4.2.1.9). Catalysed by dihydroxy-acid dehydratase: ilvD (CCORG_1679).
(5) 3-Methyl-2-oxobutanoic acid <=> L-Valine. L-Valine + 2-Oxoglutarate <=> 3-Methyl-2-oxobutanoic acid + L-Glutamate (R01214, EC 2.6.1.42). Catalysed by branched-chain amino acid aminotransferase: ilvE (CCORG_0140).
(6) New starting compound: 2-Oxobutanoate <=> (S)-2-Aceto-2-hydroxybutanoate. Pyruvate + 2-Oxobutanoate <=> (S)-2-Aceto-2-hydroxybutanoate + CO2 (R08648, EC 2.2.1.6). Catalysed by acetolactate synthase I/II/III large subunit: ilvI; acetolactate synthase I/III small subunit: ilvH.
(7) (S)-2-Aceto-2-hydroxybutanoate <=> (R)-3-Hydroxy-3-methyl-2-oxopentanoate (R05069, EC 1.1.1.86). Catalysed by ketol-acid reductoisomerase: ilvC.
(8) (R)-3-Hydroxy-3-methyl-2-oxopentanoate <=> (R)-2,3-Dihydroxy-3-methylpentanoate. (R)-2,3-Dihydroxy-3-methylpentanoate + NADP+ <=> (R)-3-Hydroxy-3-methyl-2-oxopentanoate + NADPH + H+ (R05068, EC 1.1.1.86). Catalysed by ketol-acid reductoisomerase: ilvC.
(9) (R)-2,3-Dihydroxy-3-methylpentanoate <=> (S)-3-Methyl-2-oxopentanoic acid. (R)-2,3-Dihydroxy-3-methylpentanoate <=> (S)-3-Methyl-2-oxopentanoic acid + H2O (R05070, EC 4.2.1.9). Catalysed by dihydroxy-acid dehydratase: ilvD.
(10) (S)-3-Methyl-2-oxopentanoic acid <=> L-Isoleucine. L-Isoleucine + 2-Oxoglutarate <=> (S)-3-Methyl-2-oxopentanoic acid + L-Glutamate (R02199, EC 2.6.1.42). Catalysed by branched-chain amino acid aminotransferase: ilvE.

## Heme biosynthesis, plants and bacteria, glutamate => heme (module M00121, complete in this genome)
(1) L-Glutamate <=> L-Glutamyl-tRNA(Glu). tRNA(Glu) + L-Glutamate + ATP <=> L-Glutamyl-tRNA(Glu) + Diphosphate + AMP (R05578, EC 6.1.1.17). Catalysed by glutamyl-tRNA synthetase: gltX1 (CCORG_1111), gltX2 (CCORG_1547).
(2) L-Glutamyl-tRNA(Glu) <=> (S)-4-Amino-5-oxopentanoate. L-Glutamyl-tRNA(Glu) + NADPH + H+ <=> (S)-4-Amino-5-oxopentanoate + tRNA(Glu) + NADP+ (R04109, EC 1.2.1.70). Catalysed by glutamyl-tRNA reductase: hemA (CCORG_0614).
(3) (S)-4-Amino-5-oxopentanoate <=> 5-Aminolevulinate. 5-Aminolevulinate <=> (S)-4-Amino-5-oxopentanoate (R02272, EC 5.4.3.8). Catalysed by glutamate-1-semialdehyde 2,1-aminomutase: hemL (CCORG_1094).
(4) 5-Aminolevulinate <=> Porphobilinogen. 2 5-Aminolevulinate <=> Porphobilinogen + 2 H2O (R00036, EC 4.2.1.24). Catalysed by porphobilinogen synthase: hemB (CCORG_0383).
(5) Porphobilinogen <=> Hydroxymethylbilane. 4 Porphobilinogen + H2O <=> Hydroxymethylbilane + 4 Ammonia (R00084, EC 2.5.1.61). Catalysed by hydroxymethylbilane synthase: hemC (CCORG_0617).
(6) Hydroxymethylbilane <=> Uroporphyrinogen III. Hydroxymethylbilane <=> Uroporphyrinogen III + H2O (R03165, EC 4.2.1.75). Catalysed by uroporphyrinogen-III synthase: hemD (CCORG_0494).
(7) Uroporphyrinogen III <=> Coproporphyrinogen III. Uroporphyrinogen III <=> Coproporphyrinogen III + 4 CO2 (R03197, EC 4.1.1.37). Catalysed by uroporphyrinogen decarboxylase: hemE (CCORG_1382).
(8) Coproporphyrinogen III <=> Protoporphyrinogen IX. Coproporphyrinogen III + 2 S-Adenosyl-L-methionine <=> Protoporphyrinogen IX + 2 CO2 + 2 L-Methionine + 2 5'-Deoxyadenosine (R06895, EC 1.3.98.3). Catalysed by oxygen-independent coproporphyrinogen III oxidase: hemN2 (CCORG_0386).
(9) Protoporphyrinogen IX <=> Protoporphyrin. Protoporphyrinogen IX + 3 Oxygen <=> Protoporphyrin + 3 Hydrogen peroxide (R03222, EC 1.3.3.4). Catalysed by protoporphyrinogen/coproporphyrinogen III oxidase: hemG (CCORG_0624).
(10) Protoporphyrin <=> Heme. Protoporphyrin + Fe2+ <=> Heme + 2 H+ (R00310, EC 4.98.1.1). Catalysed by protoporphyrin/coproporphyrin ferrochelatase: hemH (CCORG_1170).

## Shikimate pathway, phosphoenolpyruvate + erythrose-4P => chorismate (module M00022, complete in this genome)
(1) Phosphoenolpyruvate + D-Erythrose 4-phosphate <=> 2-Dehydro-3-deoxy-D-arabino-heptonate 7-phosphate. Phosphoenolpyruvate + D-Erythrose 4-phosphate + H2O <=> 2-Dehydro-3-deoxy-D-arabino-heptonate 7-phosphate + Orthophosphate (R01826, EC 2.5.1.54). Catalysed by 3-deoxy-7-phosphoheptulonate synthase: aroG (CCORG_0965).
(2) 2-Dehydro-3-deoxy-D-arabino-heptonate 7-phosphate <=> 3-Dehydroquinate. 2-Dehydro-3-deoxy-D-arabino-heptonate 7-phosphate <=> 3-Dehydroquinate + Orthophosphate (R03083, EC 4.2.3.4). Catalysed by 3-dehydroquinate synthase: aroB (CCORG_0937).
(3) 3-Dehydroquinate <=> 3-Dehydroshikimate. 3-Dehydroquinate <=> 3-Dehydroshikimate + H2O (R03084, EC 4.2.1.10). Catalysed by 3-dehydroquinate dehydratase II: aroD (CCORG_0435).
(4) 3-Dehydroshikimate <=> Shikimate. Shikimate + NADP+ <=> 3-Dehydroshikimate + NADPH + H+ (R02413, EC 1.1.1.25). Catalysed by shikimate dehydrogenase: aroE (CCORG_0262).
(5) Shikimate <=> Shikimate 3-phosphate. ATP + Shikimate <=> ADP + Shikimate 3-phosphate (R02412, EC 2.7.1.71). Catalysed by shikimate kinase: aroK (CCORG_0325).
(6) Shikimate 3-phosphate <=> 5-O-(1-Carboxyvinyl)-3-phosphoshikimate. Phosphoenolpyruvate + Shikimate 3-phosphate <=> Orthophosphate + 5-O-(1-Carboxyvinyl)-3-phosphoshikimate (R03460, EC 2.5.1.19). Catalysed by 3-phosphoshikimate 1-carboxyvinyltransferase: aroA (CCORG_0511).
(7) 5-O-(1-Carboxyvinyl)-3-phosphoshikimate <=> Chorismate. 5-O-(1-Carboxyvinyl)-3-phosphoshikimate <=> Chorismate + Orthophosphate (R01714, EC 4.2.3.5). Catalysed by chorismate synthase: aroC (CCORG_1656).

## Tryptophan biosynthesis, chorismate => tryptophan (module M00023, complete in this genome)
(1) Chorismate <=> Anthranilate. Chorismate + Ammonia <=> Anthranilate + Pyruvate + H2O (R00985, EC 4.1.3.27). Catalysed by anthranilate synthase component I: trpE (CCORG_1426); anthranilate synthase/phosphoribosyltransferase: trpDG (CCORG_1427). Alternatively: Chorismate + L-Glutamine <=> Anthranilate + Pyruvate + L-Glutamate (R00986, EC 4.1.3.27). Catalysed by anthranilate synthase component I: trpE; anthranilate synthase/phosphoribosyltransferase: trpDG.
(2) Anthranilate <=> N-(5-Phospho-D-ribosyl)anthranilate. N-(5-Phospho-D-ribosyl)anthranilate + Diphosphate <=> Anthranilate + 5-Phospho-alpha-D-ribose 1-diphosphate (R01073, EC 2.4.2.18). Catalysed by anthranilate synthase/phosphoribosyltransferase: trpDG.
(3) N-(5-Phospho-D-ribosyl)anthranilate <=> 1-(2-Carboxyphenylamino)-1-deoxy-D-ribulose 5-phosphate (R03509, EC 5.3.1.24). Catalysed by phosphoribosylanthranilate isomerase: trpF (CCORG_1428).
(4) 1-(2-Carboxyphenylamino)-1-deoxy-D-ribulose 5-phosphate <=> Indoleglycerol phosphate. 1-(2-Carboxyphenylamino)-1-deoxy-D-ribulose 5-phosphate <=> Indoleglycerol phosphate + CO2 + H2O (R03508, EC 4.1.1.48). Catalysed by indole-3-glycerol phosphate synthase: trpC (CCORG_0633).
(5) Indoleglycerol phosphate <=> L-Tryptophan. L-Serine + Indoleglycerol phosphate <=> L-Tryptophan + D-Glyceraldehyde 3-phosphate + H2O (R02722, EC 4.2.1.20). Catalysed by tryptophan synthase alpha chain: trpA (CCORG_1431); tryptophan synthase beta chain: trpB (CCORG_1430).

## Threonine biosynthesis, aspartate => homoserine => threonine (module M00018, complete in this genome)
(1) L-Aspartate <=> 4-Phospho-L-aspartate. ATP + L-Aspartate <=> ADP + 4-Phospho-L-aspartate (R00480, EC 2.7.2.4). Catalysed by aspartate kinase: lysC (CCORG_1040).
(2) 4-Phospho-L-aspartate <=> L-Aspartate 4-semialdehyde. L-Aspartate 4-semialdehyde + Orthophosphate + NADP+ <=> 4-Phospho-L-aspartate + NADPH + H+ (R02291, EC 1.2.1.11). Catalysed by aspartate-semialdehyde dehydrogenase: asd (CCORG_1385).
(3) L-Aspartate 4-semialdehyde <=> L-Homoserine. L-Homoserine + NAD+ <=> L-Aspartate 4-semialdehyde + NADH + H+ (R01773, EC 1.1.1.3). Catalysed by homoserine dehydrogenase: hom (CCORG_0133). Alternatively: L-Homoserine + NADP+ <=> L-Aspartate 4-semialdehyde + NADPH + H+ (R01775, EC 1.1.1.3). Catalysed by homoserine dehydrogenase: hom.
(4) L-Homoserine <=> O-Phospho-L-homoserine. ATP + L-Homoserine <=> ADP + O-Phospho-L-homoserine (R01771, EC 2.7.1.39). Catalysed by homoserine kinase: thrB (CCORG_0415).
(5) O-Phospho-L-homoserine <=> L-Threonine. O-Phospho-L-homoserine + H2O <=> L-Threonine + Orthophosphate (R01466, EC 4.2.3.1). Catalysed by threonine synthase: thrC (CCORG_1016).

## Leucine biosynthesis, 2-oxoisovalerate => 2-oxoisocaproate (module M00432, complete in this genome)
(1) 3-Methyl-2-oxobutanoic acid + Acetyl-CoA <=> alpha-Isopropylmalate. alpha-Isopropylmalate + CoA <=> Acetyl-CoA + 3-Methyl-2-oxobutanoic acid + H2O (R01213, EC 2.3.3.13). Catalysed by 2-isopropylmalate synthase: leuA (CCORG_0307), CCORG_0616.
(2) alpha-Isopropylmalate <=> (2R,3S)-3-Isopropylmalate. alpha-Isopropylmalate <=> 2-Isopropylmaleate + H2O (R03968, EC 4.2.1.33). Catalysed by 3-isopropylmalate/(R)-2-methylmalate dehydratase large subunit: leuC (CCORG_0170); 3-isopropylmalate/(R)-2-methylmalate dehydratase small subunit: leuD (CCORG_0990). Then: (2R,3S)-3-Isopropylmalate <=> 2-Isopropylmaleate + H2O (R04001, EC 4.2.1.33). Catalysed by 3-isopropylmalate/(R)-2-methylmalate dehydratase large subunit: leuC; 3-isopropylmalate/(R)-2-methylmalate dehydratase small subunit: leuD.
(3) (2R,3S)-3-Isopropylmalate => 4-Methyl-2-oxopentanoate. (2R,3S)-3-Isopropylmalate + NAD+ <=> (2S)-2-Isopropyl-3-oxosuccinate + NADH + H+ (R04426, EC 1.1.1.85). Catalysed by 3-isopropylmalate dehydrogenase: leuB (CCORG_0989). Then: 4-Methyl-2-oxopentanoate + CO2 <=> (2S)-2-Isopropyl-3-oxosuccinate (R01652). Non-enzymatic.

## Cysteine biosynthesis, serine => cysteine (module M00021, complete in this genome)
(1) L-Serine <=> O-Acetyl-L-serine. L-Serine + Acetyl-CoA <=> O-Acetyl-L-serine + CoA (R00586, EC 2.3.1.30). Catalysed by serine O-acetyltransferase: cysE (CCORG_0850).
(2) O-Acetyl-L-serine + Hydrogen sulfide <=> L-Cysteine. O-Acetyl-L-serine + Hydrogen sulfide <=> L-Cysteine + Acetate (R00897, EC 2.5.1.47). Catalysed by cysteine synthase: cysK (CCORG_0599).

## Histidine biosynthesis, PRPP => histidine (module M00026, partly present)
(1) 5-Phospho-alpha-D-ribose 1-diphosphate <=> 1-(5-Phospho-D-ribosyl)-ATP. 1-(5-Phospho-D-ribosyl)-ATP + Diphosphate <=> ATP + 5-Phospho-alpha-D-ribose 1-diphosphate (R01071, EC 2.4.2.17). Catalysed by ATP phosphoribosyltransferase: hisG(S) (CCORG_0274).
(2) 1-(5-Phospho-D-ribosyl)-ATP <=> Phosphoribosyl-AMP. 1-(5-Phospho-D-ribosyl)-ATP + H2O <=> Phosphoribosyl-AMP + Diphosphate (R04035, EC 3.6.1.31). Catalysed by phosphoribosyl-AMP cyclohydrolase / phosphoribosyl-ATP pyrophosphohydrolase: hisIE (CCORG_0138).
(3) Phosphoribosyl-AMP <=> 5-(5-Phospho-D-ribosylaminoformimino)-1-(5-phosphoribosyl)-imidazole-4-carboxamide. Phosphoribosyl-AMP + H2O <=> 5-(5-Phospho-D-ribosylaminoformimino)-1-(5-phosphoribosyl)-imidazole-4-carboxamide (R04037, EC 3.5.4.19). Catalysed by phosphoribosyl-AMP cyclohydrolase / phosphoribosyl-ATP pyrophosphohydrolase: hisIE.
(4) 5-(5-Phospho-D-ribosylaminoformimino)-1-(5-phosphoribosyl)-imidazole-4-carboxamide <=> N-(5'-Phospho-D-1'-ribulosylformimino)-5-amino-1-(5''-phospho-D-ribosyl)-4-imidazolecarboxamide (R04640, EC 5.3.1.16). Catalysed by phosphoribosylformimino-5-aminoimidazole carboxamide ribotide isomerase: hisA (CCORG_0301).
(5) N-(5'-Phospho-D-1'-ribulosylformimino)-5-amino-1-(5''-phospho-D-ribosyl)-4-imidazolecarboxamide <=> D-erythro-1-(Imidazol-4-yl)glycerol 3-phosphate. N-(5'-Phospho-D-1'-ribulosylformimino)-5-amino-1-(5''-phospho-D-ribosyl)-4-imidazolecarboxamide + L-Glutamine <=> D-erythro-1-(Imidazol-4-yl)glycerol 3-phosphate + 1-(5'-Phosphoribosyl)-5-amino-4-imidazolecarboxamide + L-Glutamate (R04558, EC 4.3.2.10). Catalysed by imidazole glycerol-phosphate synthase subunit HisF: hisF (CCORG_0018).
(6) D-erythro-1-(Imidazol-4-yl)glycerol 3-phosphate <=> 3-(Imidazol-4-yl)-2-oxopropyl phosphate. D-erythro-1-(Imidazol-4-yl)glycerol 3-phosphate <=> 3-(Imidazol-4-yl)-2-oxopropyl phosphate + H2O (R03457, EC 4.2.1.19). Catalysed by imidazoleglycerol-phosphate dehydratase: hisB (CCORG_0582).
(7) 3-(Imidazol-4-yl)-2-oxopropyl phosphate <=> L-Histidinol phosphate. L-Histidinol phosphate + 2-Oxoglutarate <=> 3-(Imidazol-4-yl)-2-oxopropyl phosphate + L-Glutamate (R03243, EC 2.6.1.9). Catalysed by histidinol-phosphate aminotransferase: hisC (CCORG_0192).
(8) L-Histidinol phosphate <=> L-Histidinol. Reaction R03013. No gene is listed for this step.
(9) L-Histidinol <=> L-Histidinal. L-Histidinol + NAD+ <=> L-Histidinal + NADH + H+ (R03012, EC 1.1.1.23). Catalysed by histidinol dehydrogenase: hisD (CCORG_0999).
(10) L-Histidinal <=> L-Histidine. L-Histidinal + H2O + NAD+ <=> L-Histidine + NADH + H+ (R01163, EC 1.1.1.23). Catalysed by histidinol dehydrogenase: hisD.

## Riboflavin biosynthesis, plants and bacteria, GTP => riboflavin/FMN/FAD (module M00125, partly present)
(1) GTP <=> 2,5-Diamino-6-(5-phospho-D-ribosylamino)pyrimidin-4(3H)-one. GTP + 4 H2O <=> Formate + 2,5-Diamino-6-(5-phospho-D-ribosylamino)pyrimidin-4(3H)-one + 2 Orthophosphate (R00425, EC 3.5.4.25). Catalysed by GTP cyclohydrolase II: ribA (CCORG_0382); 3,4-dihydroxy 2-butanone 4-phosphate synthase / GTP cyclohydrolase II: ribAB (CCORG_0635).
(2) 2,5-Diamino-6-(5-phospho-D-ribosylamino)pyrimidin-4(3H)-one <=> 5-Amino-6-(5'-phosphoribosylamino)uracil. 2,5-Diamino-6-(5-phospho-D-ribosylamino)pyrimidin-4(3H)-one + H2O <=> 5-Amino-6-(5'-phosphoribosylamino)uracil + Ammonia (R03459, EC 3.5.4.26). Catalysed by diaminohydroxyphosphoribosylaminopyrimidine deaminase / 5-amino-6-(5-phosphoribosylamino)uracil reductase: ribD (CCORG_0429).
(3) 5-Amino-6-(5'-phosphoribosylamino)uracil <=> 5-Amino-6-(5'-phospho-D-ribitylamino)uracil. 5-Amino-6-(5'-phospho-D-ribitylamino)uracil + NADP+ <=> 5-Amino-6-(5'-phosphoribosylamino)uracil + NADPH + H+ (R03458, EC 1.1.1.193). Catalysed by diaminohydroxyphosphoribosylaminopyrimidine deaminase / 5-amino-6-(5-phosphoribosylamino)uracil reductase: ribD.
(4) 5-Amino-6-(5'-phospho-D-ribitylamino)uracil <=> 5-Amino-6-(1-D-ribitylamino)uracil. Reaction R07280. No gene is listed for this step.
(5) New starting compound: D-Ribulose 5-phosphate <=> L-3,4-Dihydroxybutan-2-one 4-phosphate. D-Ribulose 5-phosphate <=> L-3,4-Dihydroxybutan-2-one 4-phosphate + Formate (R07281, EC 4.1.99.12). Catalysed by 3,4-dihydroxy 2-butanone 4-phosphate synthase / GTP cyclohydrolase II: ribAB.
(6) 5-Amino-6-(1-D-ribitylamino)uracil + L-3,4-Dihydroxybutan-2-one 4-phosphate <=> 6,7-Dimethyl-8-(D-ribityl)lumazine. 5-Amino-6-(1-D-ribitylamino)uracil + L-3,4-Dihydroxybutan-2-one 4-phosphate <=> 6,7-Dimethyl-8-(D-ribityl)lumazine + 2 H2O + Orthophosphate (R04457, EC 2.5.1.78). Catalysed by 6,7-dimethyl-8-ribityllumazine synthase: ribH (CCORG_0329).
(7) 6,7-Dimethyl-8-(D-ribityl)lumazine <=> Riboflavin. 2 6,7-Dimethyl-8-(D-ribityl)lumazine <=> Riboflavin + 5-Amino-6-(1-D-ribitylamino)uracil (R00066, EC 2.5.1.9). Catalysed by riboflavin synthase: ribE (CCORG_0369).
(8) Riboflavin <=> FMN. ATP + Riboflavin <=> ADP + FMN (R00549, EC 2.7.1.26). Catalysed by riboflavin kinase / FMN adenylyltransferase: ribF (CCORG_1033).
(9) FMN <=> FAD. ATP + FMN <=> Diphosphate + FAD (R00161, EC 2.7.7.2). Catalysed by riboflavin kinase / FMN adenylyltransferase: ribF.

## C5 isoprenoid biosynthesis, non-mevalonate pathway (module M00096, partly present)
(1) D-Glyceraldehyde 3-phosphate + Pyruvate <=> 1-Deoxy-D-xylulose 5-phosphate. Pyruvate + D-Glyceraldehyde 3-phosphate <=> 1-Deoxy-D-xylulose 5-phosphate + CO2 (R05636, EC 2.2.1.7). Catalysed by 1-deoxy-D-xylulose-5-phosphate synthase: dxs (CCORG_0193).
(2) 1-Deoxy-D-xylulose 5-phosphate <=> 2-C-Methyl-D-erythritol 4-phosphate. 2-C-Methyl-D-erythritol 4-phosphate + NADP+ <=> 1-Deoxy-D-xylulose 5-phosphate + NADPH + H+ (R05688, EC 1.1.1.267). Catalysed by 1-deoxy-D-xylulose-5-phosphate reductoisomerase: dxr (CCORG_0173).
(3) 2-C-Methyl-D-erythritol 4-phosphate <=> 4-(Cytidine 5'-diphospho)-2-C-methyl-D-erythritol. 2-C-Methyl-D-erythritol 4-phosphate + CTP <=> 4-(Cytidine 5'-diphospho)-2-C-methyl-D-erythritol + Diphosphate (R05633, EC 2.7.7.60). Catalysed by 2-C-methyl-D-erythritol 4-phosphate cytidylyltransferase / 2-C-methyl-D-erythritol 2,4-cyclodiphosphate synthase: ispDF (CCORG_1317).
(4) 4-(Cytidine 5'-diphospho)-2-C-methyl-D-erythritol <=> 2-Phospho-4-(cytidine 5'-diphospho)-2-C-methyl-D-erythritol. 4-(Cytidine 5'-diphospho)-2-C-methyl-D-erythritol + ATP <=> 2-Phospho-4-(cytidine 5'-diphospho)-2-C-methyl-D-erythritol + ADP (R05634, EC 2.7.1.148). Catalysed by 4-diphosphocytidyl-2-C-methyl-D-erythritol kinase: ispE (CCORG_1160).
(5) 2-Phospho-4-(cytidine 5'-diphospho)-2-C-methyl-D-erythritol <=> 2-C-Methyl-D-erythritol 2,4-cyclodiphosphate. 2-Phospho-4-(cytidine 5'-diphospho)-2-C-methyl-D-erythritol <=> 2-C-Methyl-D-erythritol 2,4-cyclodiphosphate + CMP (R05637, EC 4.6.1.12). Catalysed by 2-C-methyl-D-erythritol 4-phosphate cytidylyltransferase / 2-C-methyl-D-erythritol 2,4-cyclodiphosphate synthase: ispDF.
(6) 2-C-Methyl-D-erythritol 2,4-cyclodiphosphate <=> 1-Hydroxy-2-methyl-2-butenyl 4-diphosphate. 2-C-Methyl-D-erythritol 2,4-cyclodiphosphate + 2 Reduced ferredoxin <=> 1-Hydroxy-2-methyl-2-butenyl 4-diphosphate + H2O + 2 Oxidized ferredoxin (R08689, EC 1.17.7.1). Catalysed by (E)-4-hydroxy-3-methylbut-2-enyl-diphosphate synthase: ispG (CCORG_1277). Alternatively: 1-Hydroxy-2-methyl-2-butenyl 4-diphosphate + H2O + Oxidized flavodoxin <=> 2-C-Methyl-D-erythritol 2,4-cyclodiphosphate + Reduced flavodoxin (R10859, EC 1.17.7.3). Catalysed by (E)-4-hydroxy-3-methylbut-2-enyl-diphosphate synthase: ispG.
(7) 1-Hydroxy-2-methyl-2-butenyl 4-diphosphate <=> Isopentenyl diphosphate. 1-Hydroxy-2-methyl-2-butenyl 4-diphosphate + 2 Reduced ferredoxin + 2 H+ <=> Isopentenyl diphosphate + 2 Oxidized ferredoxin + H2O (R05884, EC 1.17.7.4). Catalysed by 4-hydroxy-3-methylbut-2-en-1-yl diphosphate reductase: ispH (CCORG_0512).
(8) Isopentenyl diphosphate <=> Dimethylallyl diphosphate. Reaction R01123. No gene is listed for this step.

## Lysine biosynthesis, DAP aminotransferase pathway, aspartate => lysine (module M00527, partly present)
(1) L-Aspartate <=> 4-Phospho-L-aspartate. Reaction R00480 (lysC), as in step 1 of module M00018.
(2) 4-Phospho-L-aspartate <=> L-Aspartate 4-semialdehyde. Reaction R02291 (asd), as in step 2 of module M00018.
(3) L-Aspartate 4-semialdehyde <=> (2S,4S)-4-Hydroxy-2,3,4,5-tetrahydrodipicolinate. L-Aspartate 4-semialdehyde + Pyruvate <=> (2S,4S)-4-Hydroxy-2,3,4,5-tetrahydrodipicolinate + H2O (R10147, EC 4.3.3.7). Catalysed by 4-hydroxy-tetrahydrodipicolinate synthase: dapA (CCORG_0775).
(4) (2S,4S)-4-Hydroxy-2,3,4,5-tetrahydrodipicolinate <=> 2,3,4,5-Tetrahydrodipicolinate. 2,3,4,5-Tetrahydrodipicolinate + NAD+ + H2O <=> (2S,4S)-4-Hydroxy-2,3,4,5-tetrahydrodipicolinate + NADH + H+ (R04198, EC 1.17.1.8). Catalysed by 4-hydroxy-tetrahydrodipicolinate reductase: dapB (CCORG_0136). Alternatively: 2,3,4,5-Tetrahydrodipicolinate + NADP+ + H2O <=> (2S,4S)-4-Hydroxy-2,3,4,5-tetrahydrodipicolinate + NADPH + H+ (R04199, EC 1.17.1.8). Catalysed by 4-hydroxy-tetrahydrodipicolinate reductase: dapB.
(5) 2,3,4,5-Tetrahydrodipicolinate <=> LL-2,6-Diaminoheptanedioate. Reaction R07613. No gene is listed for this step.
(6) LL-2,6-Diaminoheptanedioate <=> meso-2,6-Diaminoheptanedioate. Reaction R02735. No gene is listed for this step.
(7) meso-2,6-Diaminoheptanedioate <=> L-Lysine. meso-2,6-Diaminoheptanedioate <=> L-Lysine + CO2 (R00451, EC 4.1.1.20). Catalysed by diaminopimelate decarboxylase: lysA (CCORG_0190).

## Ornithine-ammonia cycle (module M00978, partly present)
(1) Ammonia <=> L-Glutamine. ATP + L-Glutamate + Ammonia <=> ADP + Orthophosphate + L-Glutamine (R00253, EC 6.3.1.2). Catalysed by glutamine synthetase: glnA (CCORG_0521).
(2) L-Glutamine <=> Carbamoyl phosphate. 2 ATP + L-Glutamine + HCO3- + H2O <=> 2 ADP + Orthophosphate + L-Glutamate + Carbamoyl phosphate (R00575, EC 6.3.5.5). Catalysed by carbamoyl-phosphate synthase large subunit: carB (CCORG_0149).
(3) Carbamoyl phosphate <=> L-Citrulline. Carbamoyl phosphate + L-Ornithine <=> Orthophosphate + L-Citrulline (R01398, EC 2.1.3.3). Catalysed by ornithine carbamoyltransferase: argF (CCORG_0384).
(4) L-Citrulline <=> N-(L-Arginino)succinate. ATP + L-Citrulline + L-Aspartate <=> AMP + Diphosphate + N-(L-Arginino)succinate (R01954, EC 6.3.4.5). Catalysed by argininosuccinate synthase: argG (CCORG_0741).
(5) N-(L-Arginino)succinate <=> L-Arginine. N-(L-Arginino)succinate <=> Fumarate + L-Arginine (R01086, EC 4.3.2.1). Catalysed by argininosuccinate lyase: argH (CCORG_0501).
(6) L-Arginine <=> CO2 + Ammonia. Reaction R13308. No gene is listed for this step.

## Glyoxylate cycle (module M00012, partly present)
(1) Acetyl-CoA + Oxaloacetate <=> Citrate. Citrate + CoA <=> Acetyl-CoA + H2O + Oxaloacetate (R00351, EC 2.3.3.1). Catalysed by citrate synthase: gltA (CCORG_1555).
(2) Citrate <=> cis-Aconitate. Citrate <=> cis-Aconitate + H2O (R01325, EC 4.2.1.3). Catalysed by aconitate hydratase 2 / 2-methylisocitrate dehydratase: acnB (CCORG_0958).
(3) cis-Aconitate <=> Isocitrate. Isocitrate <=> cis-Aconitate + H2O (R01900, EC 4.2.1.3). Catalysed by aconitate hydratase 2 / 2-methylisocitrate dehydratase: acnB.
(4) Isocitrate <=> Glyoxylate. Reaction R00479. No gene is listed for this step.
(5) Acetyl-CoA + Glyoxylate => (S)-Malate. Reaction R00472 or R00473 then R10612. No gene is listed for this step.
(6) (S)-Malate <=> Oxaloacetate. (S)-Malate + NAD+ <=> Oxaloacetate + NADH + H+ (R00342, EC 1.1.1.37). Catalysed by malate dehydrogenase: mdh (CCORG_0762).

## Pantothenate biosynthesis, valine/L-aspartate => pantothenate (module M00119, partly present)
(1) L-Valine <=> 3-Methyl-2-oxobutanoic acid. Reaction R01214 (ilvE), as in step 5 of module M00019.
(2) 3-Methyl-2-oxobutanoic acid <=> 2-Dehydropantoate. 5,10-Methylenetetrahydrofolate + 3-Methyl-2-oxobutanoic acid + H2O <=> Tetrahydrofolate + 2-Dehydropantoate (R01226, EC 2.1.2.11). Catalysed by 3-methyl-2-oxobutanoate hydroxymethyltransferase: panB (CCORG_1265).
(3) 2-Dehydropantoate <=> (R)-Pantoate. Reaction R02472. No gene is listed for this step.
(4) New starting compound: L-Aspartate <=> beta-Alanine. L-Aspartate <=> beta-Alanine + CO2 (R00489, EC 4.1.1.11). Catalysed by aspartate 1-decarboxylase: panD (CCORG_1608).
(5) (R)-Pantoate + beta-Alanine <=> Pantothenate. ATP + (R)-Pantoate + beta-Alanine <=> AMP + Diphosphate + Pantothenate (R02473, EC 6.3.2.1). Catalysed by pantoate--beta-alanine ligase: panC (CCORG_0257).

## C10-C20 isoprenoid biosynthesis, bacteria (module M00364, partly present)
(1) Dimethylallyl diphosphate + Isopentenyl diphosphate <=> Geranyl diphosphate. Dimethylallyl diphosphate + Isopentenyl diphosphate <=> Diphosphate + Geranyl diphosphate (R01658, EC 2.5.1.1). Catalysed by geranylgeranyl diphosphate synthase, type II: ispA (CCORG_1606).
(2) Geranyl diphosphate + Isopentenyl diphosphate <=> trans,trans-Farnesyl diphosphate. Geranyl diphosphate + Isopentenyl diphosphate <=> Diphosphate + trans,trans-Farnesyl diphosphate (R02003, EC 2.5.1.10). Catalysed by geranylgeranyl diphosphate synthase, type II: ispA.
(3) trans,trans-Farnesyl diphosphate + Isopentenyl diphosphate <=> Geranylgeranyl diphosphate. trans,trans-Farnesyl diphosphate + Isopentenyl diphosphate <=> Diphosphate + Geranylgeranyl diphosphate (R02061, EC 2.5.1.29). Catalysed by geranylgeranyl diphosphate synthase, type II: ispA.

## Further reactions
- trans-Anhydromevalonate 5-phosphate <=> Isopentenyl phosphate. trans-Anhydromevalonate 5-phosphate <=> Isopentenyl phosphate + CO2 (R12895, EC 4.1.1.126). Catalysed by flavin prenyltransferase: ubiX (CCORG_0858).
- 2-Phosphoglycolate <=> Glycolate. 2-Phosphoglycolate + H2O <=> Glycolate + Orthophosphate (R01334, EC 3.1.3.18). Catalysed by phosphoglycolate phosphatase: CCORG_0309, CCORG_0611, CCORG_1436.
- Glycolate + Oxygen <=> Glyoxylate + Hydrogen peroxide (R00475, EC 1.1.3.15). Catalysed by glycolate dehydrogenase FAD-linked subunit: CCORG_1073; glycolate dehydrogenase iron-sulfur subunit: CCORG_0387.
- Hydrogen peroxide <=> Oxygen. 2 Hydrogen peroxide <=> Oxygen + 2 H2O (R00009, EC 1.11.1.6). Catalysed by catalase: katA (CCORG_1578).
- Glycine <=> L-Serine. 5,10-Methylenetetrahydrofolate + Glycine + H2O <=> Tetrahydrofolate + L-Serine (R00945, EC 2.1.2.1). Catalysed by glycine hydroxymethyltransferase: glyA (CCORG_0264).
- Demethylmenaquinol <=> Menaquinol. Demethylmenaquinol + S-Adenosyl-L-methionine <=> Menaquinol + S-Adenosyl-L-homocysteine (R09736, EC 2.1.1.163). Catalysed by demethylmenaquinone methyltransferase / 2-methoxy-6-polyprenyl-1,4-benzoquinol methylase: ubiE (CCORG_0196).
- 4-Hydroxybenzoate + all-trans-Polyprenyl diphosphate <=> 4-Hydroxy-3-polyprenylbenzoate. all-trans-Polyprenyl diphosphate + 4-Hydroxybenzoate <=> 4-Hydroxy-3-polyprenylbenzoate + Diphosphate (R05000, EC 2.5.1.39). Catalysed by 4-hydroxybenzoate polyprenyltransferase: ubiA (CCORG_0121).
- 4-Hydroxy-3-polyprenylbenzoate <=> 2-Polyprenylphenol. 2-Polyprenylphenol + CO2 <=> 4-Hydroxy-3-polyprenylbenzoate (R04985, EC 4.1.1.98). Catalysed by 4-hydroxy-3-polyprenylbenzoate decarboxylase: menA (CCORG_0618); flavin prenyltransferase: ubiX.
- 2-Methoxy-6-all-trans-polyprenyl-1,4-benzoquinol <=> 5-Methoxy-2-methyl-3-(all-trans-polyprenyl)benzene-1,4-diol. S-Adenosyl-L-methionine + 2-Methoxy-6-all-trans-polyprenyl-1,4-benzoquinol <=> S-Adenosyl-L-homocysteine + 5-Methoxy-2-methyl-3-(all-trans-polyprenyl)benzene-1,4-diol (R09737, EC 2.1.1.201). Catalysed by demethylmenaquinone methyltransferase / 2-methoxy-6-polyprenyl-1,4-benzoquinol methylase: ubiE.
- D-Mannose 6-phosphate <=> D-Mannose 1-phosphate (R01818, EC 5.4.2.8). Catalysed by phosphomannomutase / phosphoglucomutase: CCORG_1185.
- Anthraniloyl-CoA <=> 2-Methylquinolin-4-ol. Anthraniloyl-CoA + 2 Malonyl-CoA <=> 2-Methylquinolin-4-ol + 3 CO2 + 3 CoA (R12049, EC 2.3.1.-). Catalysed by acyl carrier protein: acpP (CCORG_0237).
- Indoleglycerol phosphate <=> Indole. Indoleglycerol phosphate <=> Indole + D-Glyceraldehyde 3-phosphate (R02340, EC 4.2.1.20). Catalysed by tryptophan synthase alpha chain: trpA; tryptophan synthase beta chain: trpB.
- L-Methionine <=> S-Adenosyl-L-methionine. Orthophosphate + Diphosphate + S-Adenosyl-L-methionine <=> ATP + L-Methionine + H2O (R00177, EC 2.5.1.6). Catalysed by S-adenosylmethionine synthetase: metK (CCORG_1152).
- Chorismate <=> Prephenate (R01715, EC 5.4.99.5). Catalysed by chorismate mutase / prephenate dehydratase: pheA (CCORG_0191).
- Prephenate <=> Phenylpyruvate. Prephenate <=> Phenylpyruvate + H2O + CO2 (R01373, EC 4.2.1.51). Catalysed by chorismate mutase / prephenate dehydratase: pheA.
